L-lysine degradation X in an organism or community that the file does not name
Subsystem of 180_genome (pavan-kumar-s/community_modelling), a genome-scale metabolic model of an organism or community that the file does not name. It holds 3 reactions and 3 genes.

1. 3-aminopropanal:NAD+ oxidoreductase, EC 1.2.1.3, 1.1.1.70
   2 H+ + NADH + beta-Alanine <-> H2O + NAD + 3-Aminopropanal  (cytosol)
   Genes: NODE_1_1233389_1230780

2. 5-Aminopentanoate:2-oxoglutarate aminotransferase, EC 2.6.1.48
   2-Oxoglutarate + 5-Aminopentanoate <-> L-Glutamate + 5-Oxopentanoate  (cytosol)
   Genes: NODE_1_2156305_2157489 or NODE_2_123559_122369

3. 4-aminobutanal:NAD+ 1-oxidoreductase, EC 1.2.1.3, 1.1.1.70
   H2O + NAD + 4-Aminobutanal -> 2 H+ + NADH + GABA  (cytosol)
   Genes: NODE_1_1233389_1230780

Genes: NODE_1_1233389_1230780, NODE_1_2156305_2157489, NODE_2_123559_122369